4B03 (sirno/niche_expansion_data): Galactose metabolism
Organism: an organism or community that the file does not name
3 reactions and 1 gene.
The model file names no subsystems; reactions are grouped by the subsystem or pathway that their identifiers have in BiGG, VMH, KEGG or MetaCyc, so a group may be only a fragment of its pathway.

1. Raffinose galactohydrolase, EC 3.2.1.22
   H2O + Raffinose → D-Galactose + Sucrose  (cytosol)
   Genes: SEED_fig_6666666_336698_peg_4045

2. Beta-glucuronidase (tryptophanyl)
   H2O + Tryptophanyl-beta-D-glucuronide → D-Glucuronate + H+ + L-Tryptophan  (cytosol)

3. Glucuronosyltransferase (tryptophanyl)
   L-Tryptophan + UDP-D-glucuronate ⇌ UDP + Tryptophanyl-beta-D-glucuronide  (cytosol)